mycobacterial sulfolipid biosynthesis in an organism or community that the file does not name
Subsystem of GCA_009680455.1 (dienerlab/2026_strain_course), a genome-scale metabolic model of an organism or community that the file does not name. It holds 6 reactions and 2 genes.

1. Dodecanoyl-[acyl-carrier-protein] hydrolase, EC 3.1.2.21
   H2O + Dodecanoyl-ACP -> H+ + ACP + ddca  (cytosol)
   Genes: WKRD01000002_1_297 or WKRD01000002_1_327
   KEGG R04014; MetaNetX MNXR108591

2. fatty-acyl-ACP hydrolase, EC 3.1.2.14
   H2O + Decanoyl-ACP -> H+ + ACP + Decanoate  (cytosol)
   KEGG R08158; MetaNetX MNXR111735

3. fatty-acyl-ACP hydrolase, EC 3.1.2.14
   H2O + Myristoyl-ACP -> H+ + ACP + Myristic acid  (cytosol)
   KEGG R08159; MetaNetX MNXR111736

4. fatty-acyl-ACP hydrolase, EC 3.1.2.14
   H2O + Octanoyl-ACP -> H+ + ACP + octanoate  (cytosol)
   KEGG R08157; MetaNetX MNXR111734

5. fatty-acyl-ACP hydrolase, EC 3.1.2.14
   H2O + Octadecanoyl-ACP -> H+ + ACP + ocdca  (cytosol)

6. RXN-9548, EC 3.1.2.14
   H2O + Stearoyl-[acyl-carrier protein] -> H+ + ACP + ocdca  (cytosol)